One subsystem of Path2Models BMID000000141009, a genome-scale metabolic model of Thermovirga lienii (strain ATCC BAA-1197 / DSM 17291 / Cas60314): 4 reactions and 11 genes.
The model assigns no subsystems; reactions are grouped by the KEGG pathway of their KEGG reaction, so a group may be only a fragment of its pathway. Arrows are two-way because the pipeline did not curate directions.

- H2O + citraconate(2-) <=> D-erythro-3-methylmalate(2-) in the intracellular. R03898 (EC 4.2.1.35), encoded by Tlie_0139 or Tlie_0140 or Tlie_1563 or Tlie_1834.
- NADH(2-) + CO(2) + 2-oxobutanoate <=> D-erythro-3-methylmalate(2-) + NAD(+) in the intracellular. (2R,3S)-3-methylmalate:NAD+ oxidoreductase (EC 1.1.1.85, 1.1.1.n5), encoded by Tlie_0138.
- H2O + citraconate(2-) <=> D-citramalate(2-) in the intracellular. (R)-2-Methylmalate hydro-lyase (EC 4.2.1.35), encoded by Tlie_0139 or Tlie_0140 or Tlie_1563 or Tlie_1834.
- H(+) + 2 pyruvate <=> CO(2) + 2-acetyllactate in the intracellular. pyruvate:pyruvate acetaldehydetransferase (decarboxylating) (EC 2.2.1.6, 4.1.3.18), encoded by Tlie_0137 or Tlie_0143 or Tlie_1718 or Tlie_1792 or MetaCyc_GH7T_137_MONOMER or MetaCyc_GH7T_143_MONOMER.

Subsystem: C5-Branched dibasic acid metabolism